Path2Models BMID000000142735: Pentose phosphate pathway
Organism: Chlamydia trachomatis L2b/Ams3
15 reactions and 19 genes.
The model assigns no subsystems; reactions are grouped by the KEGG pathway of their KEGG reaction, so a group may be only a fragment of its pathway. Arrows are two-way because the pipeline did not curate directions.

1. ATP:D-fructose-6-phosphate 1-phosphotransferase (MNXR39694_i), EC 2.7.1.11
   H(+) + D-fructofuranose 1,6-bisphosphate(4-) + ADP <-> ATP + beta-D-fructofuranose 6-phosphate(2-)  (intracellular)
   Genes: L2BAMS3_00206
   KEGG R00756, R04779

2. alpha-D-Glucose 6-phosphate ketol-isomerase (MNXR35757_i), EC 5.3.1.9
   beta-D-fructofuranose 6-phosphate(2-) <-> alpha-D-glucose 6-phosphate(2-)  (intracellular)
   Genes: L2BAMS3_00391 or MetaCyc_GJU4_399_MONOMER
   KEGG R02740

3. alpha-D-Glucose 6-phosphate ketol-isomerase (MNXR6501_i), EC 5.1.3.15, 5.3.1.9
   alpha-D-glucose 6-phosphate(2-) <-> beta-D-glucose 6-phosphate(2-)  (intracellular)
   Genes: L2BAMS3_00391
   KEGG R02739

4. D-glucose-6-phosphate:NADP+ 1-oxidoreductase (MNXR2456_i), EC 1.1.1.49
   H(+) + 6-O-phosphono-D-glucono-1,5-lactone + NADPH <-> NADP(+) + beta-D-glucose 6-phosphate(2-)  (intracellular)
   Genes: L2BAMS3_00186 or MetaCyc_GJU4_194_MONOMER
   KEGG R00835, R02736

5. 6-phospho-D-gluconate:NADP+ 2-oxidoreductase (decarboxylating) (MNXR2793_i), EC 1.1.1.-, 1.1.1.44
   CO(2) + D-ribulose 5-phosphate(2-) + NADPH <-> 6-phosphonatooxy-D-gluconate + NADP(+)  (intracellular)
   Genes: L2BAMS3_00066 or MetaCyc_GJU4_67_MONOMER
   KEGG R01528

6. 6-Phospho-D-glucono-1,5-lactone lactonohydrolase (MNXR4190_i), EC 3.1.1.31
   H2O + 6-O-phosphono-D-glucono-1,5-lactone <-> H(+) + 6-phosphonatooxy-D-gluconate  (intracellular)
   Genes: L2BAMS3_00187 or MetaCyc_GJU4_195_MONOMER
   KEGG R02035

7. D-glyceraldehyde 3-phosphate:NADP+ oxidoreductase (MNXR6972_i), EC 1.2.1.9
   H2O + NADP(+) + D-glyceraldehyde 3-phosphate <-> 2 H(+) + 3-phospho-D-glycerate + NADPH  (intracellular)
   Genes: MetaCyc_GJU4_536_MONOMER
   KEGG R01058

8. D-Fructose 6-phosphate:D-glyceraldehyde-3-phosphate glycolaldehyde transferase (MNXR35646_i), EC 2.2.1.1
   D-xylulose 5-phosphate(2-) + D-erythrose 4-phosphate(2-) <-> D-glyceraldehyde 3-phosphate + beta-D-fructofuranose 6-phosphate(2-)  (intracellular)
   Genes: L2BAMS3_00797 or MetaCyc_GJU4_798_MONOMER
   KEGG R01067, R01830

9. Sedoheptulose-7-phosphate:D-glyceraldehyde-3-phosphate glycolaldehyde transferase (MNXR56324_i), EC 2.2.1.1
   sedoheptulose 7-phosphate(2-) + D-glyceraldehyde 3-phosphate <-> D-xylulose 5-phosphate(2-) + D-ribose 5-phosphate  (intracellular)
   Genes: L2BAMS3_00797 or MetaCyc_GJU4_798_MONOMER
   KEGG R01641

10. D-ribose-5-phosphate aldose-ketose-isomerase (MNXR55894_i), EC 5.3.1.20, 5.3.1.6
   D-ribulose 5-phosphate(2-) <-> D-ribose 5-phosphate  (intracellular)
   Genes: L2BAMS3_00216 or MetaCyc_GJU4_224_MONOMER
   KEGG R01056

11. D-Ribulose-5-phosphate 3-epimerase (MNXR4653_i), EC 5.1.3.1
   D-xylulose 5-phosphate(2-) <-> D-ribulose 5-phosphate(2-)  (intracellular)
   Genes: L2BAMS3_00123 or MetaCyc_GJU4_125_MONOMER
   KEGG R01529

12. sedoheptulose-7-phosphate:D-glyceraldehyde-3-phosphate glyceronetransferase (MNXR35645_i), EC 2.2.1.2
   D-erythrose 4-phosphate(2-) + beta-D-fructofuranose 6-phosphate(2-) <-> sedoheptulose 7-phosphate(2-) + D-glyceraldehyde 3-phosphate  (intracellular)
   Genes: L2BAMS3_00318 or MetaCyc_GJU4_327_MONOMER
   KEGG R01827, R08575

13. D-fructose-1,6-bisphosphate D-glyceraldehyde-3-phosphate-lyase (glycerone-phosphate-forming) (MNXR2184_i), EC 4.1.2.13
   D-fructofuranose 1,6-bisphosphate(4-) <-> D-glyceraldehyde 3-phosphate + glycerone phosphate  (intracellular)
   Genes: MetaCyc_GJU4_226_MONOMER
   KEGG R01068, R01070

14. D-Fructose-1,6-bisphosphate 1-phosphohydrolase (MNXR39683_i), EC 3.1.3.11
   H2O + D-fructofuranose 1,6-bisphosphate(4-) <-> beta-D-fructofuranose 6-phosphate(2-) + phosphate  (intracellular)
   Genes: L2BAMS3_00206
   KEGG R00762, R04780

15. ADP:D-fructose-6-phosphate 1-phosphotransferase (MNXR39702_i), EC 2.7.1.146
   H(+) + AMP + D-fructofuranose 1,6-bisphosphate(4-) <-> ADP + beta-D-fructofuranose 6-phosphate(2-)  (intracellular)
   Genes: L2BAMS3_00206
   KEGG R05805, R09084